One subsystem of Model Exported from COBRA Toolbox (Ampholyt/ppa-yli-comparison), a genome-scale metabolic model of an organism or community that the file does not name: 31 reactions.

1. L-glutamate transport out via proton symport, vacuolar
   H+ [vacuole] + L-Glutamate [vacuole] -> H+ [cytoplasm] + L-Glutamate [cytoplasm]

2. Taurcholate via ABC system (vacuolar)
   H2O [vacuole] + ATP [vacuole] + taurocholic acid [cytoplasm] -> Phosphate [vacuole] + H+ [vacuole] + ADP [vacuole] + taurocholic acid [vacuole]

3. Dihydroxyacetone transport via facilitated diffusion
   Dihydroxyacetone [vacuole] <-> Dihydroxyacetone [cytoplasm]

4. GDP-GTP transport into vacuole
   GDP [cytoplasm] + GTP [vacuole] <-> GTP [cytoplasm] + GDP [vacuole]

5. Mannose transport
   D-Mannose [vacuole] <-> D-Mannose [cytoplasm]

6. GTP transport into vacuole via diffusion
   GTP [cytoplasm] <-> GTP [vacuole]

7. Dihydroxyacetone phosphotransferase
   Dihydroxyacetone phosphate [cytoplasm] -> Dihydroxyacetone phosphate [vacuole]

8. Inorganic phosphate exchange, diffusion
   H+ [cytoplasm] + Phosphate [cytoplasm] <-> Phosphate [vacuole] + H+ [vacuole]

9. phosphatidylserine vacuolar transport, yeast-specific
   phosphatidylserine, yeast-specific [cytoplasm] <-> phosphatidylserine, yeast-specific [vacuole]

10. phosphatidylethanolamine vacuolar transport, yeast-specific
   phosphatidylethanolamine, yeast-specific [cytoplasm] <-> phosphatidylethanolamine, yeast-specific [vacuole]

11. CO2 vacuolar transport
   CO2 [cytoplasm] <-> CO2 [vacuole]

12. glucose transport, vacuolar
   D-Glucose [cytoplasm] <-> D-Glucose [vacuole]

13. H2O transport, vacuolar
   H2O [cytoplasm] <-> H2O [vacuole]

14. trehalose vacuolar transport via proton symport
   H+ [cytoplasm] + Trehalose [cytoplasm] <-> Trehalose [vacuole] + H+ [vacuole]

15. L-histidine transport in via proton antiport (vacuolar)
   L-Histidine [cytoplasm] + H+ [vacuole] -> H+ [cytoplasm] + L-Histidine [vacuole]

16. L-cystine transport via proton symport (vacuolar)
   H+ [vacuole] + L-Cystine [vacuole] -> H+ [cytoplasm] + L-Cystine [cytoplasm]

17. L-lysine transport in via proton antiport (vacuolar)
   L-Lysine [cytoplasm] + H+ [vacuole] -> H+ [cytoplasm] + L-Lysine [vacuole]

18. Glycogen vacuolar 'transport' via autophagy
   Glycogen [cytoplasm] <-> Glycogen [vacuole]

19. L-arginine transport in via proton antiport (vacuolar)
   L-Arginine [cytoplasm] + H+ [vacuole] -> H+ [cytoplasm] + L-Arginine [vacuole]

20. L-aspartate transport out via proton symport, vacuolar
   H+ [vacuole] + L-Aspartate [vacuole] -> H+ [cytoplasm] + L-Aspartate [cytoplasm]

21. Reduced glutathione via ABC system (vacuolar)
   H2O [vacuole] + Reduced glutathione [cytoplasm] + ATP [vacuole] -> Phosphate [vacuole] + H+ [vacuole] + ADP [vacuole] + Reduced glutathione [vacuole]

22. L-asparagine transport in via proton antiport (vacuolar)
   L-Asparagine [cytoplasm] + H+ [vacuole] -> H+ [cytoplasm] + L-Asparagine [vacuole]

23. L-asparagine transport out via proton symport, vacuolar
   H+ [vacuole] + L-Asparagine [vacuole] -> H+ [cytoplasm] + L-Asparagine [cytoplasm]

24. L-glutamine transport in via proton antiport (vacuolar)
   L-Glutamine [cytoplasm] + H+ [vacuole] -> H+ [cytoplasm] + L-Glutamine [vacuole]

25. L-glutamine transport out via proton symport, vacuolar
   H+ [vacuole] + L-Glutamine [vacuole] -> H+ [cytoplasm] + L-Glutamine [cytoplasm]

26. L-isoleucine transport in via proton antiport (vacuolar)
   H+ [vacuole] + L-Isoleucine [cytoplasm] -> H+ [cytoplasm] + L-Isoleucine [vacuole]

27. L-isoleucine transport out via proton symport, vacuolar
   H+ [vacuole] + L-Isoleucine [vacuole] -> H+ [cytoplasm] + L-Isoleucine [cytoplasm]

28. L-leucine transport in via proton antiport (vacuolar)
   L-Leucine [cytoplasm] + H+ [vacuole] -> H+ [cytoplasm] + L-Leucine [vacuole]

29. L-leucine transport out via proton symport, vacuolar
   H+ [vacuole] + L-Leucine [vacuole] -> H+ [cytoplasm] + L-Leucine [cytoplasm]

30. L-tyrosine transport in via proton antiport (vacuolar)
   L-Tyrosine [cytoplasm] + H+ [vacuole] -> H+ [cytoplasm] + L-Tyrosine [vacuole]

31. L-tyrosine transport out via proton symport, vacuolar
   H+ [vacuole] + L-Tyrosine [vacuole] -> H+ [cytoplasm] + L-Tyrosine [cytoplasm]

Subsystem: Transport, Vacuolar